Bifidobacterium shunt in an organism or community that the file does not name
Subsystem of SRR22360818_bin.14 (ParkinsonLab/Chicken_microbiome), a genome-scale metabolic model of an organism or community that the file does not name. It holds 13 reactions and 4 genes.
The model file names no subsystems; reactions are grouped by the subsystem or pathway that their identifiers have in BiGG, VMH, KEGG or MetaCyc, so a group may be only a fragment of its pathway.

1. 2-phospho-D-glycerate hydro-lyase (phosphoenolpyruvate-forming), EC 4.2.1.11
   2-Phospho-D-glycerate ⇌ H2O + Phosphoenolpyruvate  (cytosol)
   Genes: k141_79258_1401_142

2. ATP:pyruvate 2-O-phosphotransferase, EC 2.7.1.40
   H+ + ADP + Phosphoenolpyruvate → ATP + Pyruvate  (cytosol)
   Genes: k141_25195_3_1121

3. (S)-Lactate:NAD+ oxidoreductase, EC 1.1.1.27
   NAD + L-Lactate ⇌ H+ + Pyruvate + NADH  (cytosol)
   Genes: k141_78787_1463_2380

4. GTP:pyruvate 2-O-phosphotransferase, EC 2.7.1.40
   H+ + Phosphoenolpyruvate + GDP → Pyruvate + GTP  (cytosol)
   Genes: k141_25195_3_1121

5. CTP:pyruvate 2-O-phosphotransferase, EC 2.7.1.40
   H+ + Phosphoenolpyruvate + CDP → Pyruvate + CTP  (cytosol)
   Genes: k141_25195_3_1121

6. UTP:pyruvate 2-O-phosphotransferase, EC 2.7.1.40
   H+ + UDP + Phosphoenolpyruvate → UTP + Pyruvate  (cytosol)
   Genes: k141_25195_3_1121

7. ITP:pyruvate 2-O-phosphotransferase, EC 2.7.1.40
   H+ + Phosphoenolpyruvate + IDP → Pyruvate + ITP  (cytosol)
   Genes: k141_25195_3_1121

8. dATP:pyruvate 2-O-phosphotransferase, EC 2.7.1.40
   H+ + Phosphoenolpyruvate + dADP → Pyruvate + dATP  (cytosol)
   Genes: k141_25195_3_1121

9. dGTP:pyruvate 2-O-phosphotransferase, EC 2.7.1.40
   H+ + Phosphoenolpyruvate + dGDP → Pyruvate + dGTP  (cytosol)
   Genes: k141_25195_3_1121

10. NTP:pyruvate O2-phosphotransferase, EC 2.7.1.40
   H+ + Phosphoenolpyruvate + NDP → Pyruvate + NTP  (cytosol)
   Genes: k141_25195_3_1121

11. ATP:3-phospho-D-glycerate 1-phosphotransferase, EC 2.7.2.3
   ATP + 3-Phosphoglycerate ⇌ ADP + 1,3-Bisphospho-D-glycerate  (cytosol)
   Genes: k141_22198_37_1089

12. 3-Mercaptolactate:NAD+ oxidoreductase, EC 1.1.1.27
   NAD + 3-Mercaptolactate ⇌ H+ + NADH + Mercaptopyruvate  (cytosol)
   Genes: k141_78787_1463_2380

13. 3-Phospho-D-erythronate hydro-lyase, EC 4.2.1.11
   3-Phospho-D-erythronate ⇌ H2O + Phosphoenol-4-deoxy-3-tetrulosonate  (cytosol)
   Genes: k141_79258_1401_142

Genes: k141_25195_3_1121, k141_79258_1401_142, k141_78787_1463_2380, k141_22198_37_1089